907262.3 (emmamglass/Gardnerella_Pangenome): genome-scale metabolic model of Gardnerella vaginalis 41V
File 907262.3.sbml in the GitHub repository emmamglass/Gardnerella_Pangenome.

The model has 787 reactions, 881 metabolites and 484 genes. Metabolites by compartment: cytosol 836, extracellular 45.
The model file names no subsystems; reactions are grouped by the subsystem or pathway that their identifiers have in BiGG, VMH, KEGG or MetaCyc, so a group may be only a fragment of its pathway.

Subsystems (reactions, genes):
- Reactions with no subsystem: 99, 69
- Purine metabolism: 68, 69
- Exchange and demand reactions: 46, 0
- Transport: 43, 0
- Pyrimidine metabolism: 38, 49
- Fatty acid biosynthesis: 36, 7
- Glycolysis / Gluconeogenesis: 20, 31
- Aminoacyl-tRNA biosynthesis: 20, 23
- Metabolism of xenobiotics by cytochrome P450: 20, 2
- Galactose metabolism: 16, 18
- Cysteine and methionine metabolism: 15, 16
- Pentose phosphate pathway: 15, 22
- Starch and sucrose metabolism: 14, 19
- One carbon pool by folate: 14, 9
- Arginine and proline metabolism: 14, 11
- Porphyrin and chlorophyll metabolism: 14, 14
- Phenylalanine, tyrosine and tryptophan biosynthesis: 12, 13
- Nicotinate and nicotinamide metabolism: 12, 12
- Amino sugar and nucleotide sugar metabolism: 12, 11
- Folate biosynthesis: 11, 5
- Alanine, aspartate and glutamate metabolism: 10, 13
- Glycine, serine and threonine metabolism: 9, 12
- Terpenoid backbone biosynthesis: 9, 7
- Thiamine metabolism: 8, 7
- Fructose and mannose metabolism: 8, 8
- Pentose and glucuronate interconversions: 8, 8
- Pantothenate and CoA biosynthesis: 8, 6
- Glycerolipid metabolism: 8, 10
- Peptidoglycan biosynthesis: 7, 11
- Ubiquinone and other terpenoid-quinone biosynthesis: 7, 4
- Streptomycin biosynthesis: 6, 11
- Selenocompound metabolism: 6, 15
- Glycerophospholipid metabolism: 6, 6
- Drug metabolism - other enzymes: 6, 5
- Phenylalanine metabolism: 5, 8
- Propanoate metabolism: 5, 6
- Vitamin B6 metabolism: 5, 4
- Pyruvate metabolism: 4, 4
- Tyrosine metabolism: 4, 5
- Valine, leucine and isoleucine degradation: 4, 3
- Sphingolipid metabolism: 4, 7
- Riboflavin metabolism: 4, 3
- Limonene and pinene degradation: 4, 1
- Primary bile acid biosynthesis: 4, 1
- Drug metabolism - cytochrome P450: 4, 2
- Glyoxylate and dicarboxylate metabolism: 3, 4
- Carbon fixation in photosynthetic organisms: 3, 4
- Lysine biosynthesis: 3, 6
- D-Glutamine and D-glutamate metabolism: 3, 5
- Valine, leucine and isoleucine biosynthesis: 3, 3
- Aminobenzoate degradation: 3, 3
- Inositol phosphate metabolism: 3, 1
- Nitrogen metabolism: 3, 5
- Tryptophan metabolism: 3, 3
- Methane metabolism: 2, 2
- Glutathione metabolism: 2, 1
- Citrate cycle (TCA cycle): 2, 3
- Fatty Acid Degradation: 2, 3
- Taurine and hypotaurine metabolism: 2, 2
- D-Alanine metabolism: 2, 4
- Histidine metabolism: 2, 1
- Cyanoamino acid metabolism: 2, 1
- Chloroalkane and chloroalkene degradation: 2, 3
- Naphthalene degradation: 2, 2
- Butanoate metabolism: 2, 2
- Biotin metabolism: 2, 2
- Carotenoid biosynthesis: 2, 1
- yersiniabactin biosynthesis: 2, 0
- Nitrotoluene degradation: 1, 1
- Biosynthesis of ansamycins: 1, 2
- Steroid hormone biosynthesis: 1, 1
- Fatty acid elongation: 1, 1
- Butirosin and neomycin biosynthesis: 1, 1
- molybdenum cofactor biosynthesis: 1, 2
- Glycosphingolipid biosynthesis - ganglio series: 1, 3
- Caprolactam degradation: 1, 1
- Phenylpropanoid biosynthesis: 1, 1
- lactose degradation II: 1, 4
- Chlorocyclohexane and chlorobenzene degradation: 1, 1
- ribose phosphorylation: 1, 1
- superpathway of seleno-compound metabolism: 1, 2
- glycerol degradation V: 1, 1
- Sulfur metabolism: 1, 1
- Styrene degradation: 1, 2
- Synthesis and degradation of ketone bodies: 1, 1
- enterobacterial common antigen biosynthesis: 1, 1
- Zeatin biosynthesis: 1, 1
- phenazine-1-carboxylate biosynthesis: 1, 1
- Ascorbate and aldarate metabolism: 1, 1
- Biosynthesis of unsaturated fatty acids: 1, 2
- cyanate degradation: 1, 2
- Retinol metabolism: 1, 1
- S-methyl-5'-thioadenosine degradation III: 1, 1
- Steroid biosynthesis: 1, 0
- superpathway of coenzyme A biosynthesis III (mammals): 1, 0
- sulfide oxidation IV (metazoa): 1, 0
- indolmycin biosynthesis: 1, 0
- oleate biosynthesis III (cyanobacteria): 1, 0
- assimilatory sulfate reduction II: 1, 0
- sulfur oxidation II (Fe+3-dependent): 1, 0
- lovastatin biosynthesis: 1, 0
- superpathway of chorismate metabolism: 1, 0
- superpathway of indole-3-acetate conjugate biosynthesis: 1, 0
- hydrogen sulfide biosynthesis II (mammalian): 1, 0
- L-methionine biosynthesis I: 1, 0
- heptadecane biosynthesis: 1, 0
- hydrogen production I: 1, 0
- nitrogen fixation I (ferredoxin): 1, 0

Biomass reaction Biomass Reaction: 0.4 Protein biosynthesis + 0.15 RNA transcription + 0.05 DNA replication + 0.05 Lipid + 0.2 Cofactor Pool + 20 H2O + 20 ATP => Biomass + 20 ADP + 20 Phosphate